One subsystem of Path2Models BMID000000142754, a genome-scale metabolic model of Mycobacterium sp. MOTT36Y: 1 reaction and 1 gene.
The model assigns no subsystems; reactions are grouped by the KEGG pathway of their KEGG reaction, so a group may be only a fragment of its pathway. Arrows are two-way because the pipeline did not curate directions.

1. sedoheptulose-7-phosphate:D-glyceraldehyde-3-phosphate glycolaldehydetransferase, EC 2.2.1.-, 2.2.1.1
   sedoheptulose 7-phosphate(2-) + 1-deoxy-1-imino-D-erythrose 4-phosphate <=> 3-amino-3-deoxy-D-fructose 6-phosphate + D-ribose 5-phosphate  (intracellular)
   Genes: W7S_15950

Subsystem: Biosynthesis of ansamycins